Mada85 (Talon-Jost/SynCom): pentose phosphate pathway (partial)
Organism: an organism or community that the file does not name
11 reactions and 2 genes.

1. D-Ribulose-5-phosphate 3-epimerase (rxn01116_c0), EC 5.1.3.1
   D-Ribulose5-phosphate <=> D-Xylulose5-phosphate  (cytosol)
   Genes: gnl_DSMZ_unitig_0_quiver_consensus_1819309_1818737

2. D-Fructose 6-phosphate:D-glyceraldehyde-3-phosphate glycolaldehyde transferase (rxn00785_c0), EC 2.2.1.1
   D-fructose-6-phosphate + Glyceraldehyde3-phosphate <=> D-Xylulose5-phosphate + D-Erythrose4-phosphate  (cytosol)
   Genes: gnl_DSMZ_unitig_0_quiver_consensus_1717538_1719547

3. Sedoheptulose-7-phosphate:D-glyceraldehyde-3-phosphate glycolaldehyde transferase (rxn01200_c0), EC 2.2.1.1
   Glyceraldehyde3-phosphate + Sedoheptulose7-phosphate <=> ribose-5-phosphate + D-Xylulose5-phosphate  (cytosol)
   Genes: gnl_DSMZ_unitig_0_quiver_consensus_1717538_1719547

4. sedoheptulose-7-phosphate:D-glyceraldehyde-3-phosphate glycolaldehydetransferase (rxn04443_c0), EC 2.2.1.1
   ribose-5-phosphate + Aminofructose 6-phosphate <=> Sedoheptulose7-phosphate + Iminoerythrose 4-phosphate  (cytosol)
   Genes: gnl_DSMZ_unitig_0_quiver_consensus_1717538_1719547

5. D-Sedoheptulose-7-phosphate:thiamin diphosphate glycolaldehydetransferase (rxn04678_c0), EC 2.2.1.1
   TPP + Sedoheptulose7-phosphate <=> ribose-5-phosphate + 2-(1,2-Dihydroxyethyl)-TPP  (cytosol)
   Genes: gnl_DSMZ_unitig_0_quiver_consensus_1717538_1719547

6. D-xylulose-5-phosphate:thiamin diphosphate glycolaldehydetransferase (rxn04676_c0), EC 2.2.1.1
   TPP + D-Xylulose5-phosphate <=> Glyceraldehyde3-phosphate + 2-(1,2-Dihydroxyethyl)-TPP  (cytosol)
   Genes: gnl_DSMZ_unitig_0_quiver_consensus_1717538_1719547

7. Sedoheptulose-7-phosphate:D-glyceraldehyde-3-phosphate glycolaldehyde transferase (rxn15228_c0), EC 2.2.1.1
   Glyceraldehyde3-phosphate + Sedoheptulose7-phosphate <=> D-Xylulose5-phosphate + alpha-D-Ribose 5-phosphate  (cytosol)
   Genes: gnl_DSMZ_unitig_0_quiver_consensus_1717538_1719547

8. beta-D-Fructose 6-phosphate:D-glyceraldehyde-3-phosphate glycolaldehyde transferase (rxn15271_c0), EC 2.2.1.1
   Glyceraldehyde3-phosphate + 6-O-phosphonato-beta-D-fructofuranose <=> D-Xylulose5-phosphate + D-Erythrose4-phosphate  (cytosol)
   Genes: gnl_DSMZ_unitig_0_quiver_consensus_1717538_1719547

9. sedoheptulose-7-phosphate:D-glyceraldehyde-3-phosphate glycolaldehydetransferase (rxn15630_c0), EC 2.2.1.1
   Aminofructose 6-phosphate + alpha-D-Ribose 5-phosphate <=> Sedoheptulose7-phosphate + Iminoerythrose 4-phosphate  (cytosol)
   Genes: gnl_DSMZ_unitig_0_quiver_consensus_1717538_1719547

10. D-Sedoheptulose-7-phosphate:thiamin diphosphate glycolaldehydetransferase (rxn15640_c0), EC 2.2.1.1
   TPP + Sedoheptulose7-phosphate <=> 2-(1,2-Dihydroxyethyl)-TPP + alpha-D-Ribose 5-phosphate  (cytosol)
   Genes: gnl_DSMZ_unitig_0_quiver_consensus_1717538_1719547

11. Ribulose Phosphate 3 Epimerase (rxn33862_c0), EC 5.1.3.1
   L-ribulose-5-phosphate <=> L-Xylulose 5-phosphate  (cytosol)
   Genes: gnl_DSMZ_unitig_0_quiver_consensus_1819309_1818737